One subsystem of Path2Models BMID000000142110, a genome-scale metabolic model of Aggregatibacter actinomycetemcomitans D7S-1: 15 reactions and 14 genes.
The model assigns no subsystems; reactions are grouped by the KEGG pathway of their KEGG reaction, so a group may be only a fragment of its pathway. Arrows are two-way because the pipeline did not curate directions.

- beta-D-fructofuranose 6-phosphate(2-) <-> alpha-D-glucose 6-phosphate(2-) in the intracellular. alpha-D-Glucose 6-phosphate ketol-isomerase (EC 5.3.1.9), encoded by D7S_02383. KEGG R02740.
- H2O + UDP-D-glucose(2-) + 2 NAD(+) <-> 3 H(+) + 2 NADH(2-) + UDP-alpha-D-glucuronate(3-) in the intracellular. UDP-glucose:NAD+ 6-oxidoreductase (EC 1.1.1.22), encoded by D7S_01730. KEGG R00286.
- H2O + UDP-D-glucose(2-) <-> 2 H(+) + UMP(2-) + alpha-D-glucose 1-phosphate(2-) in the intracellular. UDP-glucose glucophosphohydrolase (EC 3.6.1.45, 3.6.1.8, 3.6.1.9), encoded by D7S_01015. KEGG R00287.
- H(+) + diphosphate(3-) + UDP-D-glucose(2-) <-> H(+) + UTP (3-) + alpha-D-glucose 1-phosphate(2-) in the intracellular. UTP:alpha-D-glucose-1-phosphate uridylyltransferase (EC 2.7.7.9), encoded by D7S_01020. KEGG R00289.
- H(+) + ATP + alpha-D-glucose 1-phosphate(2-) <-> diphosphate(3-) + ADP-D-glucose in the intracellular. ATP:alpha-D-glucose-1-phosphate adenylyltransferase (EC 2.7.7.27), encoded by D7S_00079. KEGG R00948.
- linear maltodextrin + ADP <-> ADP-D-glucose + linear maltodextrin in the intracellular. ADP-glucose:1,4-alpha-D-glucan 4-alpha-D-glucosyltransferase (EC 2.4.1.21), encoded by D7S_00078. KEGG R02421, R06049.
- linear maltodextrin <-> starch in the intracellular. 1,4-alpha-D-Glucan:1,4-alpha-D-glucan 6-alpha-D-(1,4-alpha-D-glucano)-transferase (EC 2.4.1.18), encoded by D7S_00081. KEGG R02110, R06186.
- starch <-> starch + H2O in the intracellular. 1,4-alpha-D-Glucan glucanohydrolase (EC 3.2.1.1), encoded by D7S_02402. KEGG R02108, R06209.
- linear maltodextrin + alpha-D-glucose 1-phosphate(2-) <-> starch + phosphate in the intracellular. 1,4-alpha-D-Glucan:orthophosphate alpha-D-glucosyltransferase (EC 2.4.1.1), encoded by D7S_00077 or D7S_00317. KEGG R02111, R06185.
- alpha,alpha-trehalose <-> starch in the intracellular. R09995, encoded by D7S_00080. KEGG R09995.
- maltose <-> D-glucopyranose + linear maltodextrin in the intracellular. 1,4-alpha-D-Glucan:1,4-alpha-D-glucan 4-alpha-D-glycosyltransferase (EC 2.4.1.25), encoded by D7S_00318 or D7S_01872. KEGG R05196, R06069.
- sucrose + H2O <-> beta-D-fructofuranose + alpha-D-glucose in the intracellular. sucrose alpha-glucohydrolase (EC 3.2.1.20, 3.2.1.21, 3.2.1.22, 3.2.1.26, 3.2.1.48), encoded by D7S_01872. KEGG R00802, R06088.
- maltose + H2O <-> 2 alpha-D-glucose in the intracellular. maltose glucohydrolase (EC 3.2.1.20), encoded by D7S_01872 or D7S_00318. KEGG R00028, R06084.
- 2 H(+) + alpha,alpha-trehalose 6-phosphate(2-) + Protein histidine <-> alpha,alpha-trehalose + Protein N(pi)-phospho-L-histidine in the intracellular. R02780 (EC 2.7.1.69), encoded by D7S_02315. KEGG R02780, R06229.
- 2 H(+) + maltose 6'-phosphate(2-) + Protein histidine <-> maltose + Protein N(pi)-phospho-L-histidine in the intracellular. Protein-N(pai)-phosphohistidine:sugar N(pai)-phosphotransferase (EC 2.7.1.69), encoded by D7S_02315. KEGG R04111, R06236.

Genes: D7S_02383, D7S_01020, D7S_01730, D7S_01015, D7S_01872, D7S_00079, D7S_00081, D7S_02402, D7S_00318, D7S_00077, D7S_00317, D7S_00078, D7S_02315, D7S_00080

Subsystem: Starch and sucrose metabolism